# De Novo Triacylglycerol Biosynthesis TG(18:1(9Z)/18:0/20:2(11Z,14Z)) (SMP0033142, PW034044)

Organism: Homo sapiens
Category: Metabolic

## Reactions
1. NADH + Dihydroxyacetone phosphate + Hydrogen Ion => NAD + Glycerol 3-phosphate; enzyme: Glycerol-3-phosphate dehydrogenase [NAD(+)], cytoplasmic (GPD1)
2. Oleoyl-CoA + Glycerol 3-phosphate => Coenzyme A + LPA(18:1(9Z)/0:0); enzyme: Glycerol-3-phosphate acyltransferase 1, mitochondrial (GPAM)
3. LPA(18:1(9Z)/0:0) + Stearoyl-CoA => Coenzyme A + PA(18:1(9Z)/18:0); enzyme: 1-acyl-sn-glycerol-3-phosphate acyltransferase alpha (AGPAT1)
4. Water + PA(18:1(9Z)/18:0) => DG(18:1(9Z)/18:0/0:0) + Phosphate; enzyme: Phosphatidate phosphatase LPIN1 (LPIN1)
5. DG(18:1(9Z)/18:0/0:0) + Eicosadienoyl-CoA => Coenzyme A + TG(18:1(9Z)/18:0/20:2(11Z,14Z)); enzyme: Diacylglycerol O-acyltransferase 1 (DGAT1)

## Linked pathways
Glycolysis via Dihydroxyacetone phosphate

## Proteins
1-acyl-sn-glycerol-3-phosphate acyltransferase alpha (AGPAT1, Q99943); Diacylglycerol O-acyltransferase 1 (DGAT1, O75907); Glycerol-3-phosphate acyltransferase 1, mitochondrial (GPAM, Q9HCL2); Glycerol-3-phosphate dehydrogenase [NAD(+)], cytoplasmic (GPD1, P21695); Phosphatidate phosphatase LPIN1 (LPIN1, Q14693)

## Metabolites
Coenzyme A; DG(18:1(9Z)/18:0/0:0); Dihydroxyacetone phosphate; Eicosadienoyl-CoA; Glycerol 3-phosphate; Hydrogen Ion; LPA(18:1(9Z)/0:0); NAD; NADH; Oleoyl-CoA; PA(18:1(9Z)/18:0); Phosphate; Stearoyl-CoA; TG(18:1(9Z)/18:0/20:2(11Z,14Z)); Water

## Summary
A triglyceride (TG, triacylglycerol, TAG, or triacylglyceride) is an ester derived from glycerol and three fatty acids. Triglycerides are the main constituents of body fat in humans and other animals, as well as vegetable fat. They are also present in the blood to enable the bidirectional transference of adipose fat and blood glucose from the liver, and are a major component of human skin oils. (Wikipedia) De novo biosynthesis of triglycerides is also known as the phosphatidic acid pathway, and it is mainly associated with the liver and adipose tissue. All membrane-localized enzymes are coloured dark green in the image. First, dihydroxyacetone phosphate (or glycerone phosphate) from glycolysis is used by the cytosolic enzyme glycerol-3-phosphate dehydrogenase [NAD(+)] to synthesize sn-glycerol 3-phosphate. Second, the mitochondrial outer membrane enzyme glycerol-3-phosphate acyltransferase esterifies an acyl-group to the sn-1 position of sn-glycerol 3-phosphate to form 1-acyl-sn-glycerol 3-phosphate (lysophosphatidic acid or LPA). The next three steps are localized to the endoplasmic reticulum membrane. The enzyme 1-acyl-sn-glycerol-3-phosphate acyltransferase converts LPA into phosphatidic acid (1,2-diacyl-sn-glycerol 3-phosphate) by esterifying an acyl-group to the sn-2 position of the glycerol backbone. Next, magnesium-dependent phosphatidate phosphatase catalyzes the conversion of phosphatidic acid into diacylglycerol. Last, the enzyme diacylglycerol O-acyltransferase synthesizes triacylglycerol from diacylglycerol and a fatty acyl-CoA.

## References
PMID 18238778, PMID 21873652, PMID 16214399, PMID 8944226, PMID 24549054, PMID 7772607, PMID 14702039, PMID 17974005